A KEGG organism pathway
Organism: Arthrobacter sp. U41 (Prokaryotes > Bacteria > Actinomycetota > Arthrobacter)
Genes are placed on KEGG's reference pathway by orthology. The organism may not use every step.

## Reactions
- Propanoyl-CoA <=> Propenoyl-CoA. Propanoyl-CoA + Oxygen <=> Propenoyl-CoA + Hydrogen peroxide (R12356, EC 1.3.3.6). Catalysed by acyl-CoA oxidase: ASPU41_15790.
- Propenoyl-CoA <=> 3-Hydroxypropionyl-CoA. 3-Hydroxypropionyl-CoA <=> Propenoyl-CoA + H2O (R03045, EC 4.2.1.17). Catalysed by enoyl-CoA hydratase: ASPU41_08065.
- 3-Oxopropanoate => Acetyl-CoA. 3-Oxopropanoate + CoA + NAD+ <=> Acetyl-CoA + CO2 + NADH + H+ (R00705, EC 1.2.1.18, 1.2.1.27). Catalysed by malonate-semialdehyde dehydrogenase (acetylating) / methylmalonate-semialdehyde dehydrogenase: ASPU41_08050, ASPU41_09645, ASPU41_11900.
- 3-Oxopropanoate => Acetyl-CoA. 3-Oxopropanoate + CoA + NADP+ <=> Acetyl-CoA + CO2 + NADPH + H+ (R00706, EC 1.2.1.18). Catalysed by malonate-semialdehyde dehydrogenase (acetylating) / methylmalonate-semialdehyde dehydrogenase: ASPU41_08050, ASPU41_09645, ASPU41_11900.
- Propanoyl-CoA => (S)-Methylmalonyl-CoA. ATP + Propanoyl-CoA + HCO3- <=> ADP + Orthophosphate + (S)-Methylmalonyl-CoA (R01859, EC 6.4.1.3). Catalysed by acetyl-CoA/propionyl-CoA/long-chain acyl-CoA carboxylase, biotin carboxylase, biotin carboxyl carrier protein: ASPU41_05920, ASPU41_11590; propionyl-CoA/long-chain acyl-CoA carboxylase carboxyl transferase subunit: ASPU41_11640; acyl-CoA carboxylase epsilon subunit: ASPU41_11635.
- Oxaloacetate + Propanoyl-CoA <=> 2-Methylcitrate. 2-Methylcitrate + CoA <=> Propanoyl-CoA + Oxaloacetate + H2O (R00931, EC 2.3.3.5). Catalysed by 2-methylcitrate synthase: ASPU41_12925.
- 2-Methylcitrate => (Z)-But-2-ene-1,2,3-tricarboxylate. 2-Methylcitrate <=> (Z)-But-2-ene-1,2,3-tricarboxylate + H2O (R04424, EC 4.2.1.79). Catalysed by 2-methylcitrate dehydratase: ASPU41_12935.
- (Z)-But-2-ene-1,2,3-tricarboxylate <=> (2S,3R)-3-Hydroxybutane-1,2,3-tricarboxylate. (2S,3R)-3-Hydroxybutane-1,2,3-tricarboxylate <=> (Z)-But-2-ene-1,2,3-tricarboxylate + H2O (R04425, EC 4.2.1.99). Catalysed by aconitate hydratase A / 2-methylisocitrate dehydratase: acnA (ASPU41_13505).
- (2S,3R)-3-Hydroxybutane-1,2,3-tricarboxylate <=> Succinate. (2S,3R)-3-Hydroxybutane-1,2,3-tricarboxylate <=> Pyruvate + Succinate (R00409, EC 4.1.3.30). Catalysed by isocitrate/methylisocitrate lyase: ASPU41_08535; methylisocitrate lyase: ASPU41_12930.
- Propanoyl-CoA <=> Propionyladenylate. Propionyladenylate + CoA <=> AMP + Propanoyl-CoA (R00926, EC 6.2.1.1, 6.2.1.17). Catalysed by acetyl-CoA synthetase: ASPU41_02680, ASPU41_08090, ASPU41_08225, ASPU41_08315, ASPU41_20740; propionyl-CoA synthetase: prpE (ASPU41_12945).
- Propionyladenylate <=> Propanoate. ATP + Propanoate <=> Diphosphate + Propionyladenylate (R01354, EC 6.2.1.1, 6.2.1.17). Catalysed by acetyl-CoA synthetase: ASPU41_02680, ASPU41_08090, ASPU41_08225, ASPU41_08315, ASPU41_20740; propionyl-CoA synthetase: prpE.
- Propanoyl phosphate <=> Propanoyl-CoA. Propanoyl-CoA + Orthophosphate <=> Propanoyl phosphate + CoA (R00921, EC 2.3.1.8). Catalysed by phosphate acetyltransferase: ASPU41_02255.
- Thiamin diphosphate + 2-Oxobutanoate => 2-(alpha-Hydroxypropyl)thiamine diphosphate. 2-Oxobutanoate + Thiamin diphosphate <=> 2-(alpha-Hydroxypropyl)thiamine diphosphate + CO2 (R10996, EC 1.2.4.4). Catalysed by 2-oxoisovalerate dehydrogenase E1 component subunit alpha: ASPU41_01870, ASPU41_05120, ASPU41_12105, ASPU41_18745; 2-oxoisovalerate dehydrogenase E1 component subunit beta: ASPU41_01865, ASPU41_05115, ASPU41_12110, ASPU41_18750.
- 2-(alpha-Hydroxypropyl)thiamine diphosphate + Enzyme N6-(lipoyl)lysine <=> Enzyme N6-(S-propyldihydrolipoyl)lysine + Thiamin diphosphate (R10997, EC 1.2.4.4). Catalysed by 2-oxoisovalerate dehydrogenase E1 component subunit alpha: ASPU41_01870, ASPU41_05120, ASPU41_12105, ASPU41_18745; 2-oxoisovalerate dehydrogenase E1 component subunit beta: ASPU41_01865, ASPU41_05115, ASPU41_12110, ASPU41_18750.
- Enzyme N6-(S-propyldihydrolipoyl)lysine => Enzyme N6-(dihydrolipoyl)lysine + Propanoyl-CoA. Propanoyl-CoA + Enzyme N6-(dihydrolipoyl)lysine <=> CoA + Enzyme N6-(S-propyldihydrolipoyl)lysine (R10998, EC 2.3.1.168). Catalysed by 2-oxoisovalerate dehydrogenase E2 component (dihydrolipoyl transacylase): ASPU41_01860, ASPU41_05110, ASPU41_12115.
- Enzyme N6-(dihydrolipoyl)lysine => Enzyme N6-(lipoyl)lysine. Enzyme N6-(dihydrolipoyl)lysine + NAD+ <=> Enzyme N6-(lipoyl)lysine + NADH + H+ (R07618, EC 1.8.1.4). Catalysed by dihydrolipoyl dehydrogenase: ASPU41_13350.
- Propanoate <=> Propanoyl phosphate. ATP + Propanoate <=> ADP + Propanoyl phosphate (R01353, EC 2.7.2.1). Catalysed by acetate kinase: ASPU41_02245.
- beta-Alanine <=> 3-Oxopropanoate. beta-Alanine + 2-Oxoglutarate <=> 3-Oxopropanoate + L-Glutamate (R00908, EC 2.6.1.19). Catalysed by 4-aminobutyrate aminotransferase / (S)-3-amino-2-methylpropionate transaminase / 5-aminovalerate transaminase: ASPU41_01515.
- Acetyl-CoA => Malonyl-CoA. ATP + Acetyl-CoA + HCO3- <=> ADP + Orthophosphate + Malonyl-CoA (R00742, EC 6.4.1.2). Catalysed by acetyl-CoA carboxylase, biotin carboxylase subunit: ASPU41_03585; acetyl-CoA carboxylase biotin carboxyl carrier protein: ASPU41_03580; acetyl-CoA/propionyl-CoA/long-chain acyl-CoA carboxylase, biotin carboxylase, biotin carboxyl carrier protein: ASPU41_05920, ASPU41_11590.
- (S)-Methylmalonate semialdehyde => Propanoyl-CoA. (S)-Methylmalonate semialdehyde + CoA + NAD+ <=> Propanoyl-CoA + CO2 + NADH + H+ (R00935, EC 1.2.1.27). Catalysed by malonate-semialdehyde dehydrogenase (acetylating) / methylmalonate-semialdehyde dehydrogenase: ASPU41_08050, ASPU41_09645, ASPU41_11900.
- Succinate <=> Succinyl-CoA. ATP + Succinate + CoA <=> ADP + Orthophosphate + Succinyl-CoA (R00405, EC 6.2.1.5). Catalysed by succinyl-CoA synthetase alpha subunit: ASPU41_09600; succinyl-CoA synthetase beta subunit: ASPU41_09595.
- 2-Hydroxybutanoic acid <=> 2-Oxobutanoate. 2-Hydroxybutanoic acid + NAD+ <=> 2-Oxobutanoate + NADH + H+ (R01000, EC 1.1.1.27). Catalysed by L-lactate dehydrogenase: ASPU41_04880.

The pathway described above: Propanoate metabolism - Arthrobacter sp. U41
KEGG pathway aru00640
Class: Metabolism > Carbohydrate metabolism

## Modules complete in this genome
- Methylcitrate cycle (M00982)
